Sulfur metabolism in Escherichia coli DEC10F
Subsystem of AGORA2 Escherichia coli DEC10F, a genome-scale metabolic model of Escherichia coli DEC10F, version 2.01. It holds 12 reactions and 19 genes.

1. S-Alkyl-L-cysteine S-oxide alkyl-sulfenate-lyase
   S-Alkyl-L-cysteine S-oxide ⇌ 2-aminoacrylic acid + Alkyl sulfenate  (cytosol)
   Genes: WP_001341873.1 or BD14_RS07110

2. Adenosine phosphosulfate reductase (Menaquinol), EC 1.8.4.8
   Menaquinol 8 + Phosphoadenosine phosphosulfate → 2 H+ + Menaquinone 8 + adenosine 3,5-bismonophosphate(4-) + Sulfite  (cytosol)
   Genes: 868185.3.3959_12.peg

3. sulfite reductase (NADPH2), EC 1.8.1.2
   5 H+ + 3 NADPH + Sulfite → 3 H2O + Hydrogen sulfide + 3 NADP+  (cytosol)
   Genes: 868185.3.3960_14.peg or 868185.3.3961_15.peg

4. Thiosulfate thiol sulfurtransferase
   2 Reduced glutathione + thiosulfate(2-) ⇌ Oxidized glutathione + Hydrogen sulfide + Sulfite  (cytosol)
   Genes: WP_000144575.1

5. Thiosulfate Sulfurtransferase, EC 2.8.1.1
   hydrogen cyanide + thiosulfate(2-) ⇌ H+ + Sulfite + thiocyanate  (cytosol)
   Genes: BD14_RS05040

6. thiol-containing-reductant:hydroperoxide oxidoreductase
   2 Aryl thiol + Hydroperoxide ⇌ H2O + alcohol + Oxidized thiol-containing reductant (R-S-S-R)  (cytosol)
   Genes: WP_001068682.1

7. S-Methyl-3-phospho-1-thio-D-glycerate phosphohydrolase
   H2O + S-Methyl-3-phospho-1-thio-D-glycerate ⇌ H+ + S-Methyl-1-thio-D-glycerate + phosphate  (cytosol)
   Genes: WP_001031729.1 or BD14_RS05235

8. Sulfoacetaldehyde acetyltransferase, EC 2.3.3.15
   phosphate + Sulfoacetaldehyde → Acetyl phosphate + H+ + Sulfite  (cytosol)
   Genes: BD14_RS23415 or WP_001285912.1

9. Sulfate adenyltransferase, EC 2.7.7.4
   ATP + GTP + H2O + sulfate → 5-adenylyl sulfate(2-) + GDP + phosphate + Diphosphate  (cytosol)
   Genes: BD14_RS09035 and (WP_000372108.1 or BD14_RS09030)

10. Taurine dioxygenase, EC 1.14.11.17
   2-Oxoglutarate + O2 + Taurine → Aminoacetaldehyde + CO2 + H+ + Sulfite + Succinate  (cytosol)
   Genes: BD14_RS23255

11. AMP,sulfite:thioredoxin-disulfide oxidoreductase(adenosine-5-phosphosulfate-forming), EC 1.8.4.10
   H2O + Phosphoadenosine phosphosulfate + Reduced thioredoxin → AMP + 2 H+ + phosphate + Sulfite + Oxidized thioredoxin  (cytosol)
   Genes: BD14_RS08970 and unknown gene

12. Thioredoxin reductase (EC 1.8.1.9)
   H+ + NADPH + Oxidized thioredoxin ⇌ NADP+ + Reduced thioredoxin  (cytosol)
   Genes: BD14_RS19775 or WP_000537418.1

Genes: WP_001341873.1, BD14_RS07110, 868185.3.3959_12.peg, WP_001068682.1, WP_001031729.1, BD14_RS05235, BD14_RS08970, BD14_RS23415, WP_001285912.1, BD14_RS09035, WP_000372108.1, BD14_RS09030, 868185.3.3960_14.peg, 868185.3.3961_15.peg, BD14_RS23255, BD14_RS05040, BD14_RS19775, WP_000537418.1, WP_000144575.1